Cardiolipin Biosynthesis CL(18:4(6Z,9Z,12Z,15Z)/14:0/18:4(6Z,9Z,12Z,15Z)/18:2(9Z,12Z)) (SMP0218940)

Organism: Homo sapiens
Category: Metabolite Pathway / Metabolic

Description
Cardiolipin (CL) is an important component of the inner mitochondrial membrane where it constitutes about 20% of the total lipid composition. It is essential for the optimal function of numerous enzymes that are involved in mitochondrial energy metabolism (Wikipedia). Cardiolipin biosynthesis occurs mainly in the mitochondria, but there also exists an alternative synthesis route for CDP-diacylglycerol that takes place in the endoplasmic reticulum. This second route may supplement this pathway. All membrane-localized enzymes are coloured dark green in the image. First, dihydroxyacetone phosphate (or glycerone phosphate) from glycolysis is used by the cytosolic enzyme glycerol-3-phosphate dehydrogenase [NAD(+)] to synthesize sn-glycerol 3-phosphate. Second, the mitochondrial outer membrane enzyme glycerol-3-phosphate acyltransferase esterifies an acyl-group to the sn-1 position of sn-glycerol 3-phosphate to form 1-acyl-sn-glycerol 3-phosphate (lysophosphatidic acid or LPA). Third, the enzyme 1-acyl-sn-glycerol-3-phosphate acyltransferase converts LPA into phosphatidic acid (PA or 1,2-diacyl-sn-glycerol 3-phosphate) by esterifying an acyl-group to the sn-2 position of the glycerol backbone. PA is then transferred to the inner mitochondrial membrane to continue cardiolipin synthesis. Fourth, magnesium-dependent phosphatidate cytidylyltransferase catalyzes the conversion of PA into CDP-diacylglycerol. Fifth, CDP-diacylglycerol--glycerol-3-phosphate 3-phosphatidyltransferase synthesizes phosphatidylglycerophosphate (PGP). Sixth, phosphatidylglycerophosphatase and protein-tyrosine phosphatase dephosphorylates PGP to form phosphatidylglycerol (PG). Last, cardiolipin synthase catalyzes the synthesis of cardiolipin by transferring a phosphatidyl group from a second CDP-diacylglycerol to PG. It requires a divalent metal cation cofactor.

References
PMID 16678169, PMID 21173190, PMID 22409430, PMID 18238778, PMID 16460752, PMID 24549054, PMID 7772607, PMID 14702039, PMID 17974005